S8_minglc_871_04-11-2021 (andreas-wagner-uzh/community-assembly-2022): Pentose phosphate pathway
Organism: an organism or community that the file does not name
5 reactions.
The model file names no subsystems; reactions are grouped by the subsystem or pathway that their identifiers have in BiGG, VMH, KEGG or MetaCyc, so a group may be only a fragment of its pathway.

reaction | equation | compartment | EC | gene rule | PMID
Sedoheptulose-7-phosphate:D-glyceraldehyde-3-phosphate | Glyceraldehyde3-phosphate + s7p => ribose-5-phosphate + D-Xylulose5-phosphate | cytosol | - | - | -
D-gluconate hydro-lyase | glcn => H2O + 2ddglcn | cytosol | - | - | -
2-dehydro-3-deoxy-D-gluconate D-glyceraldehyde-lyase (pyruvate-forming) | 2ddglcn <=> Pyruvate + glyald | cytosol | - | - | -
D-glucose:NADP+ 1-oxidoreductase | NADP + D-Glucose <=> NADPH + H+ + Gluconolactone | cytosol | - | - | -
beta-D-Glucose:NAD+ 1-oxoreductase | NAD + beta-D-Glucose <=> NADH + H+ + Gluconolactone | cytosol | - | - | -